One subsystem of GCA_900106755.1 (dienerlab/2026_strain_course), a genome-scale metabolic model of an organism or community that the file does not name: 4 reactions and 9 genes.

reaction | equation | compartment | EC | gene rule | PMID
(R)-Methylmalonyl-CoA CoA-carbonylmutase | L-methylmalonyl-CoA ⇌ Succinyl-CoA | cytosol | 5.4.99.2 | FNNN01000026_1_30 | -
Propanoyl-CoA: succinate CoA-transferase | Succinate + Propionyl-CoA ⇌ Succinyl-CoA + Propionate | cytosol | 2.8.3.27 | FNNN01000008_1_106 | -
Methylmalonyl-CoA carboxy-lyase | Methylmalonyl-CoA → CO2 + Propionyl-CoA | cytosol | 4.1.1.9 | ((FNNN01000002_1_328 or FNNN01000004_1_30 or FNNN01000013_1_25) and (FNNN01000004_1_33 or FNNN01000004_1_40)) or FNNN01000016_1_11 or FNNN01000023_1_63 | -
methylmalonyl-CoA carboxy-lyase | H+ + L-methylmalonyl-CoA → CO2 + Propionyl-CoA | cytosol | 4.1.1.9 | ((FNNN01000002_1_328 or FNNN01000004_1_30 or FNNN01000013_1_25) and (FNNN01000004_1_33 or FNNN01000004_1_40)) or FNNN01000016_1_11 or FNNN01000023_1_63 | -

Subsystem: conversion of succinate to propanoate